AGORA2 Salmonella enterica subsp enterica serovar Heidelberg str 41566: Fatty acid synthesis
Organism: Salmonella enterica subsp enterica serovar Heidelberg str 41566
131 reactions and 12 genes.

- 2-methylpropionyl-ACP,isobutyryl-ACP + proton + Malonyl-[acyl-carrier protein] → 4-methyl-3-oxo-pentanoyl-ACP + acyl carrier protein + Carbon dioxide in the cytosol. 2-methylpropionyl-ACPmalonyl-[acyl-carrier-protein] C-acyltransferase (decarboxylating) (EC 2.3.1.41), encoded by SEEH1566_RS37085 and SEEH1566_RS37105.
- 4-methyl-3-oxo-pentanoyl-ACP + proton + Nicotinamide adenine dinucleotide phosphate - reduced ⇌ 4-methyl-3-hydroxy-pentanoyl-ACP + Nicotinamide adenine dinucleotide phosphate in the cytosol. 4-methyl-3-oxo-pentanoyl-ACPNADP+ oxidoreductase (EC 1.1.1.100), encoded by SEEH1566_RS26270 or SEEH1566_RS37095.
- 3-methylbutanoyl-ACP,isovaleryl-ACP + proton + Malonyl-[acyl-carrier protein] → 5-methyl-3-oxo-hexanoyl-ACP + acyl carrier protein + Carbon dioxide in the cytosol. 3-methylbutanoyl-ACPmalonyl-[acyl-carrier-protein] C-acyltransferase (decarboxylating) (EC 2.3.1.41), encoded by SEEH1566_RS37105 and SEEH1566_RS37085.
- 5-methyl-3-oxo-hexanoyl-ACP + proton + Nicotinamide adenine dinucleotide phosphate - reduced ⇌ 5-methyl-3-hydroxy-hexanoyl-ACP + Nicotinamide adenine dinucleotide phosphate in the cytosol. 5-methyl-3-oxo-hexanoyl-ACPNADP+ oxidoreductase (EC 1.1.1.100), encoded by SEEH1566_RS37095 or SEEH1566_RS26270.
- 5-methyl-3-hydroxy-hexanoyl-ACP → 5-methyl-trans-hex-2-enoyl-ACP + Water in the cytosol. 5-methyl-3-hydroxy-hexanoyl-ACP hydro-lyase (EC 4.2.1.59), no gene assigned.
- 5-methyl-trans-hex-2-enoyl-ACP + proton + Nicotinamide adenine dinucleotide - reduced → 5-methyl-hexanoyl-ACP + Nicotinamide adenine dinucleotide in the cytosol. 5-methyl-trans-hex-2-enoyl-ACPNAD+ oxidoreductase (A-specific) (EC 1.3.1.9), encoded by SEEH1566_RS39680.
- 5-methyl-hexanoyl-ACP + proton + Malonyl-[acyl-carrier protein] → 7-methyl-3-oxo-octanoyl-ACP + acyl carrier protein + Carbon dioxide in the cytosol. 5-methyl-hexanoyl-ACPmalonyl-[acyl-carrier-protein] C-acyltransferase (decarboxylating) (EC 2.3.1.41), encoded by SEEH1566_RS37105 and SEEH1566_RS37085.
- 7-methyl-3-oxo-octanoyl-ACP + proton + Nicotinamide adenine dinucleotide phosphate - reduced ⇌ 7-methyl-3-hydroxy-octanoyl-ACP + Nicotinamide adenine dinucleotide phosphate in the cytosol. 7-methyl-3-oxo-octanoyl-ACPNADP+ oxidoreductase (EC 1.1.1.100), encoded by SEEH1566_RS37095 or SEEH1566_RS26270.
- 7-methyl-3-hydroxy-octanoyl-ACP → 7-methyl-trans-oct-2-enoyl-ACP + Water in the cytosol. 7-methyl-3-hydroxy-octanoyl-ACP hydro-lyase (EC 4.2.1.59), no gene assigned.
- 7-methyl-trans-oct-2-enoyl-ACP + proton + Nicotinamide adenine dinucleotide - reduced → 7-methyl-octanoyl-ACP + Nicotinamide adenine dinucleotide in the cytosol. 7-methyl-trans-oct-2-enoyl-ACPNAD+ oxidoreductase (A-specific) (EC 1.3.1.9), encoded by SEEH1566_RS39680.
- 7-methyl-octanoyl-ACP + proton + Malonyl-[acyl-carrier protein] → 9-methyl-3-oxo-decanoyl-ACP + acyl carrier protein + Carbon dioxide in the cytosol. 7-methyl-octanoyl-ACPmalonyl-[acyl-carrier-protein] C-acyltransferase (decarboxylating) (EC 2.3.1.41), encoded by SEEH1566_RS37085 and SEEH1566_RS37105.
- 9-methyl-3-oxo-decanoyl-ACP + proton + Nicotinamide adenine dinucleotide phosphate - reduced ⇌ 9-methyl-3-hydroxy-decanoyl-ACP + Nicotinamide adenine dinucleotide phosphate in the cytosol. 9-methyl-3-oxo-decanoyl-ACPNADP+ oxidoreductase (EC 1.1.1.100), encoded by SEEH1566_RS37095 or SEEH1566_RS26270.
- 9-methyl-3-hydroxy-decanoyl-ACP → 9-methyl-trans-dec-2-enoyl-ACP + Water in the cytosol. 9-methyl-3-hydroxy-decanoyl-ACP hydro-lyase (EC 4.2.1.59), no gene assigned.
- 9-methyl-trans-dec-2-enoyl-ACP + proton + Nicotinamide adenine dinucleotide - reduced → 9-methyl-decanoyl-ACP + Nicotinamide adenine dinucleotide in the cytosol. 9-methyl-trans-dec-2-enoyl-ACPNAD+ oxidoreductase (A-specific) (EC 1.3.1.9), encoded by SEEH1566_RS39680.
- 9-methyl-decanoyl-ACP + proton + Malonyl-[acyl-carrier protein] → 11-methyl-3-oxo-dodecanoyl-ACP + acyl carrier protein + Carbon dioxide in the cytosol. 9-methyl-decanoyl-ACPmalonyl-[acyl-carrier-protein] C-acyltransferase (decarboxylating) (EC 2.3.1.41), encoded by SEEH1566_RS37105 and SEEH1566_RS37085.
- 11-methyl-3-oxo-dodecanoyl-ACP + proton + Nicotinamide adenine dinucleotide phosphate - reduced ⇌ 11-methyl-3-hydroxy-dodecanoyl-ACP + Nicotinamide adenine dinucleotide phosphate in the cytosol. 11-methyl-3-oxo-dodecanoyl-ACPNADP+ oxidoreductase (EC 1.1.1.100), encoded by SEEH1566_RS37095 or SEEH1566_RS26270.
- 11-methyl-3-hydroxy-dodecanoyl-ACP → 11-methyl-trans-dodec-2-enoyl-ACP + Water in the cytosol. 11-methyl-3-hydroxy-dodecanoyl-ACP hydro-lyase (EC 4.2.1.59), no gene assigned.
- 11-methyl-trans-dodec-2-enoyl-ACP + proton + Nicotinamide adenine dinucleotide - reduced → 11-methyl-dodecanoyl-ACP + Nicotinamide adenine dinucleotide in the cytosol. 11-methyl-trans-dodec-2-enoyl-ACPNAD+ oxidoreductase (A-specific) (EC 1.3.1.9), encoded by SEEH1566_RS39680.
- 11-methyl-dodecanoyl-ACP + proton + Malonyl-[acyl-carrier protein] → 13-methyl-3-oxo-tetra-decanoyl-ACP + acyl carrier protein + Carbon dioxide in the cytosol. 11-methyl-dodecanoyl-ACPmalonyl-[acyl-carrier-protein] C-acyltransferase (decarboxylating) (EC 2.3.1.41), encoded by SEEH1566_RS37105 and SEEH1566_RS37085.
- 13-methyl-3-oxo-tetra-decanoyl-ACP + proton + Nicotinamide adenine dinucleotide phosphate - reduced ⇌ 13-methyl-3-hydroxy-tetra-decanoyl-ACP + Nicotinamide adenine dinucleotide phosphate in the cytosol. 13-methyl-3-oxo-tetra-decanoyl-ACPNADP+ oxidoreductase (EC 1.1.1.100), encoded by SEEH1566_RS37095 or SEEH1566_RS26270.
- 13-methyl-3-hydroxy-tetra-decanoyl-ACP → 13-methyl-trans-tetra-dec-2-enoyl-ACP + Water in the cytosol. 13-methyl-3-hydroxy-tetra-decanoyl-ACP hydro-lyase (EC 4.2.1.59), no gene assigned.
- 13-methyl-trans-tetra-dec-2-enoyl-ACP + proton + Nicotinamide adenine dinucleotide - reduced → 13-methyl-tetra-decanoyl-ACP + Nicotinamide adenine dinucleotide in the cytosol. 13-methyl-trans-tetra-dec-2-enoyl-ACPNAD+ oxidoreductase (A-specific) (EC 1.3.1.9), encoded by SEEH1566_RS39680.
- 13-methyl-tetra-decanoyl-ACP + proton + Malonyl-[acyl-carrier protein] → 15-methyl-3-oxo-hexa-decanoyl-ACP + acyl carrier protein + Carbon dioxide in the cytosol. 13-methyl-tetra-decanoyl-ACPmalonyl-[acyl-carrier-protein] C-acyltransferase (decarboxylating) (EC 2.3.1.41), encoded by SEEH1566_RS37085 and SEEH1566_RS37105.
- 15-methyl-3-oxo-hexa-decanoyl-ACP + proton + Nicotinamide adenine dinucleotide phosphate - reduced ⇌ 15-methyl-3-hydroxy-hexa-decanoyl-ACP + Nicotinamide adenine dinucleotide phosphate in the cytosol. 15-methyl-3-oxo-hexa-decanoyl-ACPNADP+ oxidoreductase (EC 1.1.1.100), encoded by SEEH1566_RS37095 or SEEH1566_RS26270.
- 15-methyl-3-hydroxy-hexa-decanoyl-ACP → 15-methyl-trans-hexa-dec-2-enoyl-ACP + Water in the cytosol. 15-methyl-3-hydroxy-hexa-decanoyl-ACP hydro-lyase (EC 4.2.1.59), no gene assigned.
- 15-methyl-trans-hexa-dec-2-enoyl-ACP + proton + Nicotinamide adenine dinucleotide - reduced → 15-methyl-hexa-decanoyl-ACP + Nicotinamide adenine dinucleotide in the cytosol. 15-methyl-trans-hexa-dec-2-enoyl-ACPNAD+ oxidoreductase (A-specific) (EC 1.3.1.9), encoded by SEEH1566_RS39680.
- 2-methylbutanoyl-ACP,2-methylbutyryl-ACP + proton + Malonyl-[acyl-carrier protein] → 4-methyl-3-oxo-hexanoyl-ACP + acyl carrier protein + Carbon dioxide in the cytosol. 4-methyl-3-oxo-hexanoyl-ACPmalonyl-[acyl-carrier-protein] C-acyltransferase (decarboxylating) (EC 2.3.1.41), encoded by SEEH1566_RS37105 and SEEH1566_RS37085.
- 4-methyl-3-oxo-hexanoyl-ACP + proton + Nicotinamide adenine dinucleotide phosphate - reduced ⇌ 4-methyl-3-hydroxy-hexanoyl-ACP + Nicotinamide adenine dinucleotide phosphate in the cytosol. 4-methyl-3-oxo-hexanoyl-ACPNADP+ oxidoreductase (EC 1.1.1.100), encoded by SEEH1566_RS26270 or SEEH1566_RS37095.
- 4-methyl-3-hydroxy-hexanoyl-ACP → 4-methyl-trans-hex-2-enoyl-ACP + Water in the cytosol. 4-methyl-3-hydroxy-hexanoyl-ACP hydro-lyase (EC 4.2.1.59), no gene assigned.
- 4-methyl-trans-hex-2-enoyl-ACP + proton + Nicotinamide adenine dinucleotide - reduced → 4-methyl-hexanoyl-ACP + Nicotinamide adenine dinucleotide in the cytosol. 4-methyl-trans-hex-2-enoyl-ACPNAD+ oxidoreductase (A-specific) (EC 1.3.1.9), encoded by SEEH1566_RS39680.
- 4-methyl-hexanoyl-ACP + proton + Malonyl-[acyl-carrier protein] → 6-methyl-3-oxo-octanoyl-ACP + acyl carrier protein + Carbon dioxide in the cytosol. 4-methyl-hexanoyl-ACPmalonyl-[acyl-carrier-protein] C-acyltransferase (decarboxylating) (EC 2.3.1.41), encoded by SEEH1566_RS37085 and SEEH1566_RS37105.
- 6-methyl-3-oxo-octanoyl-ACP + proton + Nicotinamide adenine dinucleotide phosphate - reduced ⇌ 6-methyl-3-hydroxy-octanoyl-ACP + Nicotinamide adenine dinucleotide phosphate in the cytosol. 6-methyl-3-oxo-octanoyl-ACPNADP+ oxidoreductase (EC 1.1.1.100), encoded by SEEH1566_RS26270 or SEEH1566_RS37095.
- 6-methyl-3-hydroxy-octanoyl-ACP → 6-methyl-trans-oct-2-enoyl-ACP + Water in the cytosol. 6-methyl-3-hydroxy-octanoyl-ACP hydro-lyase (EC 4.2.1.59), no gene assigned.
- 6-methyl-trans-oct-2-enoyl-ACP + proton + Nicotinamide adenine dinucleotide - reduced → 6-methyl-octanoyl-ACP + Nicotinamide adenine dinucleotide in the cytosol. 6-methyl-trans-oct-2-enoyl-ACPNAD+ oxidoreductase (A-specific) (EC 1.3.1.9), encoded by SEEH1566_RS39680.
- 6-methyl-octanoyl-ACP + proton + Malonyl-[acyl-carrier protein] → 8-methyl-3-oxo-decanoyl-ACP + acyl carrier protein + Carbon dioxide in the cytosol. 6-methyl-octanoyl-ACPmalonyl-[acyl-carrier-protein] C-acyltransferase (decarboxylating) (EC 2.3.1.41), encoded by SEEH1566_RS37105 and SEEH1566_RS37085.
- 8-methyl-3-oxo-decanoyl-ACP + proton + Nicotinamide adenine dinucleotide phosphate - reduced ⇌ 8-methyl-3-hydroxy-decanoyl-ACP + Nicotinamide adenine dinucleotide phosphate in the cytosol. 8-methyl-3-oxo-decanoyl-ACPNADP+ oxidoreductase (EC 1.1.1.100), encoded by SEEH1566_RS37095 or SEEH1566_RS26270.
- 8-methyl-3-hydroxy-decanoyl-ACP → 8-methyl-trans-dec-2-enoyl-ACP + Water in the cytosol. 8-methyl-3-hydroxy-decanoyl-ACP hydro-lyase (EC 4.2.1.59), no gene assigned.
- 8-methyl-trans-dec-2-enoyl-ACP + proton + Nicotinamide adenine dinucleotide - reduced → 8-methyl-decanoyl-ACP + Nicotinamide adenine dinucleotide in the cytosol. 8-methyl-trans-dec-2-enoyl-ACPNAD+ oxidoreductase (A-specific) (EC 1.3.1.9), encoded by SEEH1566_RS39680.
- 8-methyl-decanoyl-ACP + proton + Malonyl-[acyl-carrier protein] → 10-methyl-3-oxo-dodecanoyl-ACP + acyl carrier protein + Carbon dioxide in the cytosol. 8-methyl-decanoyl-ACPmalonyl-[acyl-carrier-protein] C-acyltransferase (decarboxylating) (EC 2.3.1.41), encoded by SEEH1566_RS37105 and SEEH1566_RS37085.
- 10-methyl-3-oxo-dodecanoyl-ACP + proton + Nicotinamide adenine dinucleotide phosphate - reduced ⇌ 10-methyl-3-hydroxy-dodecanoyl-ACP + Nicotinamide adenine dinucleotide phosphate in the cytosol. 10-methyl-3-oxo-dodecanoyl-ACPNADP+ oxidoreductase (EC 1.1.1.100), encoded by SEEH1566_RS37095 or SEEH1566_RS26270.
- 10-methyl-3-hydroxy-dodecanoyl-ACP → 10-methyl-trans-dodec-2-enoyl-ACP + Water in the cytosol. 10-methyl-3-hydroxy-dodecanoyl-ACP hydro-lyase (EC 4.2.1.59), no gene assigned.
- 10-methyl-trans-dodec-2-enoyl-ACP + proton + Nicotinamide adenine dinucleotide - reduced → 10-methyl-dodecanoyl-ACP + Nicotinamide adenine dinucleotide in the cytosol. 10-methyl-trans-dodec-2-enoyl-ACPNAD+ oxidoreductase (A-specific) (EC 1.3.1.9), encoded by SEEH1566_RS39680.
- 10-methyl-dodecanoyl-ACP + proton + Malonyl-[acyl-carrier protein] → 12-methyl-3-oxo-tetra-decanoyl-ACP + acyl carrier protein + Carbon dioxide in the cytosol. 10-methyl-dodecanoyl-ACPmalonyl-[acyl-carrier-protein] C-acyltransferase (decarboxylating) (EC 2.3.1.41), encoded by SEEH1566_RS37085 and SEEH1566_RS37105.
- 12-methyl-3-oxo-tetra-decanoyl-ACP + proton + Nicotinamide adenine dinucleotide phosphate - reduced ⇌ 12-methyl-3-hydroxy-tetra-decanoyl-ACP + Nicotinamide adenine dinucleotide phosphate in the cytosol. 12-methyl-3-oxo-tetra-decanoyl-ACPNADP+ oxidoreductase (EC 1.1.1.100), encoded by SEEH1566_RS37095 or SEEH1566_RS26270.
- 12-methyl-3-hydroxy-tetra-decanoyl-ACP → 12-methyl-trans-tetra-dec-2-enoyl-ACP + Water in the cytosol. 12-methyl-3-hydroxy-tetra-decanoyl-ACP hydro-lyase (EC 4.2.1.59), no gene assigned.
- 12-methyl-trans-tetra-dec-2-enoyl-ACP + proton + Nicotinamide adenine dinucleotide - reduced → 12-methyl-tetra-decanoyl-ACP + Nicotinamide adenine dinucleotide in the cytosol. 12-methyl-trans-tetra-dec-2-enoyl-ACPNAD+ oxidoreductase (A-specific) (EC 1.3.1.9), encoded by SEEH1566_RS39680.
- 12-methyl-tetra-decanoyl-ACP + proton + Malonyl-[acyl-carrier protein] → 14-methyl-3-oxo-hexa-decanoyl-ACP + acyl carrier protein + Carbon dioxide in the cytosol. 12-methyl-tetra-decanoyl-ACPmalonyl-[acyl-carrier-protein] C-acyltransferase (decarboxylating) (EC 2.3.1.41), encoded by SEEH1566_RS37105 and SEEH1566_RS37085.
- 14-methyl-3-oxo-hexa-decanoyl-ACP + proton + Nicotinamide adenine dinucleotide phosphate - reduced ⇌ 14-methyl-3-hydroxy-hexa-decanoyl-ACP + Nicotinamide adenine dinucleotide phosphate in the cytosol. 14-methyl-3-oxo-hexa-decanoyl-ACPNADP+ oxidoreductase (EC 1.1.1.100), encoded by SEEH1566_RS37095 or SEEH1566_RS26270.
- 14-methyl-3-hydroxy-hexa-decanoyl-ACP → 14-methyl-trans-hexa-dec-2-enoyl-ACP + Water in the cytosol. 14-methyl-3-hydroxy-hexa-decanoyl-ACP hydro-lyase (EC 4.2.1.59), no gene assigned.
- 14-methyl-trans-hexa-dec-2-enoyl-ACP + proton + Nicotinamide adenine dinucleotide - reduced → 14-methyl-hexa-decanoyl-ACP + Nicotinamide adenine dinucleotide in the cytosol. 14-methyl-trans-hexa-dec-2-enoyl-ACPNAD+ oxidoreductase (A-specific) (EC 1.3.1.9), encoded by SEEH1566_RS39680.
- 10-methyl-trans-undec-2-enoyl-ACP + proton + Nicotinamide adenine dinucleotide - reduced → 10-methyl-undecanoyl-ACP + Nicotinamide adenine dinucleotide in the cytosol. 10-methyl-trans-undec-2-enoyl-ACPNAD+ oxidoreductase (A-specific) (EC 1.3.1.9), encoded by SEEH1566_RS39680.
- 10-methyl-undecanoyl-ACP + proton + Malonyl-[acyl-carrier protein] → 12-methyl-3-oxo-tridecanoyl-ACP + acyl carrier protein + Carbon dioxide in the cytosol. 10-methyl-undecanoyl-ACPmalonyl-[acyl-carrier-protein] C-acyltransferase (decarboxylating) (EC 2.3.1.41), encoded by SEEH1566_RS37085 and SEEH1566_RS37105.
- 12-methyl-3-oxo-tridecanoyl-ACP + proton + Nicotinamide adenine dinucleotide phosphate - reduced ⇌ 12-methyl-3-hydroxy-tridecanoyl-ACP + Nicotinamide adenine dinucleotide phosphate in the cytosol. 12-methyl-3-oxo-tridecanoyl-ACPNADP+ oxidoreductase (EC 1.1.1.100), encoded by SEEH1566_RS26270 or SEEH1566_RS37095.
- 12-methyl-trans-tridec-2-enoyl-ACP + proton + Nicotinamide adenine dinucleotide - reduced → 12-methyl-tridecanoyl-ACP + Nicotinamide adenine dinucleotide in the cytosol. 12-methyl-trans-tridec-2-enoyl-ACPNAD+ oxidoreductase (A-specific) (EC 1.3.1.9), encoded by SEEH1566_RS39680.
- 12-methyl-tridecanoyl-ACP + proton + Malonyl-[acyl-carrier protein] → 14-methyl-3-oxo-pentadecanoyl-ACP + acyl carrier protein + Carbon dioxide in the cytosol. 12-methyl-tridecanoyl-ACPmalonyl-[acyl-carrier-protein] C-acyltransferase (decarboxylating) (EC 2.3.1.41), encoded by SEEH1566_RS37085 and SEEH1566_RS37105.
- 14-methyl-3-oxo-pentadecanoyl-ACP + proton + Nicotinamide adenine dinucleotide phosphate - reduced ⇌ 14-methyl-3-hydroxy-pentadecanoyl-ACP + Nicotinamide adenine dinucleotide phosphate in the cytosol. 14-methyl-3-oxo-pentadecanoyl-ACPNADP+ oxidoreductase (EC 1.1.1.100), encoded by SEEH1566_RS26270 or SEEH1566_RS37095.
- 14-methyl-trans-pentadec-2-enoyl-ACP + proton + Nicotinamide adenine dinucleotide - reduced → 14-methyl-pentadecanoyl-ACP + Nicotinamide adenine dinucleotide in the cytosol. 14-methyl-trans-pentadec-2-enoyl-ACPNAD+ oxidoreductase (A-specific) (EC 1.3.1.9), encoded by SEEH1566_RS39680.
- 4-methyl-trans-pent-2-enoyl-ACP + proton + Nicotinamide adenine dinucleotide - reduced → 4-methyl-pentanoyl-ACP + Nicotinamide adenine dinucleotide in the cytosol. 4-methyl-trans-pent-2-enoyl-ACPNAD+ oxidoreductase (A-specific) (EC 1.3.1.9), encoded by SEEH1566_RS39680.
- 4-methyl-pentanoyl-ACP + proton + Malonyl-[acyl-carrier protein] → 6-methyl-3-oxo-heptanoyl-ACP + acyl carrier protein + Carbon dioxide in the cytosol. 4-methyl-pentanoyl-ACPmalonyl-[acyl-carrier-protein] C-acyltransferase (decarboxylating) (EC 2.3.1.41), encoded by SEEH1566_RS37105 and SEEH1566_RS37085.
- 6-methyl-3-oxo-heptanoyl-ACP + proton + Nicotinamide adenine dinucleotide phosphate - reduced ⇌ 6-methyl-3-hydroxy-heptanoyl-ACP + Nicotinamide adenine dinucleotide phosphate in the cytosol. 6-methyl-3-oxo-heptanoyl-ACPNADP+ oxidoreductase (EC 1.1.1.100), encoded by SEEH1566_RS37095 or SEEH1566_RS26270.
- 6-methyl-trans-hept-2-enoyl-ACP + proton + Nicotinamide adenine dinucleotide - reduced → 6-methyl-heptanoyl-ACP + Nicotinamide adenine dinucleotide in the cytosol. 6-methyl-trans-hept-2-enoyl-ACPNAD+ oxidoreductase (A-specific) (EC 1.3.1.9), encoded by SEEH1566_RS39680.
- 6-methyl-heptanoyl-ACP + proton + Malonyl-[acyl-carrier protein] → 8-methyl-3-oxo-nonanoyl-ACP + acyl carrier protein + Carbon dioxide in the cytosol. 6-methyl-heptanoyl-ACPmalonyl-[acyl-carrier-protein] C-acyltransferase (decarboxylating) (EC 2.3.1.41), encoded by SEEH1566_RS37085 and SEEH1566_RS37105.
- 8-methyl-3-oxo-nonanoyl-ACP + proton + Nicotinamide adenine dinucleotide phosphate - reduced ⇌ 8-methyl-3-hydroxy-nonanoyl-ACP + Nicotinamide adenine dinucleotide phosphate in the cytosol. 8-methyl-3-oxo-nonanoyl-ACPNADP+ oxidoreductase (EC 1.1.1.100), encoded by SEEH1566_RS37095 or SEEH1566_RS26270.
- 8-methyl-trans-non-2-enoyl-ACP + proton + Nicotinamide adenine dinucleotide - reduced → 8-methyl-nonanoyl-ACP + Nicotinamide adenine dinucleotide in the cytosol. 8-methyl-trans-non-2-enoyl-ACPNAD+ oxidoreductase (A-specific) (EC 1.3.1.9), encoded by SEEH1566_RS39680.
- 8-methyl-nonanoyl-ACP + proton + Malonyl-[acyl-carrier protein] → 10-methyl-3-oxo-undecanoyl-ACP + acyl carrier protein + Carbon dioxide in the cytosol. 8-methyl-nonanoyl-ACPmalonyl-[acyl-carrier-protein] C-acyltransferase (decarboxylating) (EC 2.3.1.41), encoded by SEEH1566_RS37085 and SEEH1566_RS37105.
- 10-methyl-3-oxo-undecanoyl-ACP + proton + Nicotinamide adenine dinucleotide phosphate - reduced ⇌ 10-methyl-3-hydroxy-undecanoyl-ACP + Nicotinamide adenine dinucleotide phosphate in the cytosol. 10-methyl-3-oxo-undecanoyl-ACPNADP+ oxidoreductase (EC 1.1.1.100), encoded by SEEH1566_RS37095 or SEEH1566_RS26270.
- 2-Methylprop-2-enoyl-CoA + Water → (S)-3-Hydroxyisobutyryl-CoA in the cytosol. 3-hydroxyacyl-CoA dehydratase (3-hydroxyisobutyryl-CoA) (EC 4.2.1.17), encoded by SEEH1566_RS48110 or SEEH1566_RS37895.
- 2-methylcrotonoyl-CoA(4-) + Water ⇌ (2S,3S)-3-hydroxy-2-methylbutanoyl-CoA(4-) in the cytosol. 2-Methylprop-2-enoyl-CoA (2-Methylbut-2-enoyl-CoA) (EC 4.2.1.17), encoded by SEEH1566_RS37895 or SEEH1566_RS48110.
- (2S,3S)-3-hydroxy-2-methylbutanoyl-CoA(4-) + Nicotinamide adenine dinucleotide ⇌ 2-methylacetoacetyl-CoA(4-) + proton + Nicotinamide adenine dinucleotide - reduced in the cytosol. 3-hydroxyacyl-CoA dehydrogenase (2-Methylacetoacetyl-CoA) (EC 1.1.1.35), encoded by ((SEEH1566_RS37895 or SEEH1566_RS48110) and unknown gene) or (SEEH1566_RS48110 or SEEH1566_RS37895).
- ATP + Coenzyme A + tetradecanoate (n-C14:0) → AMP + Diphosphate + Tetradecanoyl-CoA (n-C14:0CoA) in the cytosol. Fatty-Acid- Coenzyme A Ligase (Tetradecanoate) (EC 6.2.1.3), encoded by WP_000758418.1 or SEEH1566_RS35615.
- ATP + Coenzyme A + Hexadecanoate (n-C16:0) → AMP + Palmitoyl-CoA (n-C16:0CoA) + Diphosphate in the cytosol. C160 Fatty Acid Activation (EC 6.2.1.3), encoded by SEEH1566_RS35615 or WP_000758418.1.
- ATP + Coenzyme A + Hexadecenoate (n-C16:1) ⇌ AMP + Hexadecenoyl-CoA (n-C16:1CoA) + Diphosphate in the cytosol. Fatty-Acid- Coenzyme A Ligase (Hexadecenoate), encoded by WP_000758418.1 or SEEH1566_RS35615.
- ATP + Coenzyme A + octadecanoate (n-C18:0) → AMP + Diphosphate + Stearoyl-CoA (n-C18:0CoA) in the cytosol. C180 Fatty Acid Activation (EC 6.2.1.3), encoded by WP_000758418.1 or SEEH1566_RS35615.
- ATP + Coenzyme A + octadecenoate (n-C18:1) → AMP + Octadecenoyl-CoA (n-C18:1CoA) + Diphosphate in the cytosol. C181 Fatty Acid Activation (EC 6.2.1.3), encoded by WP_000758418.1 or SEEH1566_RS35615.
- ATP + Coenzyme A + Fatty acid (Anteiso-C15:0) ⇌ fa4coa,Anteiso-C15:0 CoA Anteisopentadecanoyl-CoA + AMP + Diphosphate in the cytosol. fatty-acid--CoA ligase (ANTEISO15) (EC 6.2.1.3), encoded by WP_000758418.1 or SEEH1566_RS35615.
- ATP + Coenzyme A + Fatty acid (Anteiso-C17:0) ⇌ fa12coa,Anteiso-C17:0 CoA Anteisoheptadecanoyl-CoA + AMP + Diphosphate in the cytosol. fatty-acid--CoA ligase (ANTEISO17) (EC 6.2.1.3), encoded by WP_000758418.1 or SEEH1566_RS35615.
- ATP + Coenzyme A + Fatty acid (Iso-C14:0) ⇌ AMP + fa1coa,Iso-C14:0 CoA Isotetradecanoyl-CoA + Diphosphate in the cytosol. fatty-acid--CoA ligase (ISO14) (EC 6.2.1.3), encoded by WP_000758418.1 or SEEH1566_RS35615.
- ATP + Coenzyme A + Fatty acid (Iso-C15:0) ⇌ AMP + fa3coa,Iso-C15:0 CoA Isopentadecanoyl-CoA + Diphosphate in the cytosol. fatty-acid--CoA ligase (ISO15) (EC 6.2.1.3), encoded by WP_000758418.1 or SEEH1566_RS35615.
- ATP + Coenzyme A + Fatty acid (iso-C16:0) ⇌ AMP + fa6coa,Iso-C16:0 CoA Isohexadecanoyl-CoA + Diphosphate in the cytosol. fatty-acid--CoA ligase (ISO16) (EC 6.2.1.3), encoded by SEEH1566_RS35615 or WP_000758418.1.
- ATP + Coenzyme A + Fatty acid (Iso-C17:0) ⇌ AMP + fa11coa, Iso-C17:0 CoA Isoheptadecanoyl-CoA + Diphosphate in the cytosol. fatty-acid--CoA ligase (ISO17) (EC 6.2.1.3), encoded by WP_000758418.1 or SEEH1566_RS35615.
- Acetoacetyl-CoA + proton + Nicotinamide adenine dinucleotide - reduced ⇌ (S)-3-hydroxybutanoyl-CoA(4-) + Nicotinamide adenine dinucleotide in the cytosol. 3-hydroxyacyl-CoA dehydrogenase (acetoacetyl-CoA) (EC 1.1.1.35), encoded by ((SEEH1566_RS37895 or SEEH1566_RS48110) and unknown gene) or (SEEH1566_RS37895 or SEEH1566_RS48110).
- (S)-3-hydroxybutanoyl-CoA(4-) ⇌ crotonoyl-CoA(4-) + Water in the cytosol. 3-hydroxyacyl-CoA dehydratase (3-hydroxybutanoyl-CoA) (EC 4.2.1.17), encoded by SEEH1566_RS48110 or SEEH1566_RS37895.
- 3-Oxohexanoyl-CoA + proton + Nicotinamide adenine dinucleotide - reduced ⇌ (S)-3-Hydroxyhexanoyl-CoA + Nicotinamide adenine dinucleotide in the cytosol. 3-hydroxyacyl-CoA dehydrogenase (3-oxohexanoyl-CoA) (EC 1.1.1.35), encoded by (unknown gene and (SEEH1566_RS37895 or SEEH1566_RS48110)) or (SEEH1566_RS48110 or SEEH1566_RS37895).
- 3-Oxooctanoyl-CoA + proton + Nicotinamide adenine dinucleotide - reduced ⇌ (S)-3-Hydroxyoctanoyl-CoA + Nicotinamide adenine dinucleotide in the cytosol. 3-hydroxyacyl-CoA dehydrogenase (3-oxooctanoyl-CoA) (EC 1.1.1.35), encoded by (unknown gene and (SEEH1566_RS37895 or SEEH1566_RS48110)) or (SEEH1566_RS37895 or SEEH1566_RS48110).
- (S)-3-Hydroxyoctanoyl-CoA ⇌ Water + trans-Oct-2-enoyl-CoA in the cytosol. 3-hydroxyacyl-CoA dehydratase (3-hydroxyoctanoyl-CoA) (EC 4.2.1.17), encoded by SEEH1566_RS37895 or SEEH1566_RS48110.
- 3-Oxodecanoyl-CoA + proton + Nicotinamide adenine dinucleotide - reduced ⇌ (S)-3-Hydroxydecanoyl-CoA + Nicotinamide adenine dinucleotide in the cytosol. 3-hydroxyacyl-CoA dehydrogenase (3-oxodecanoyl-CoA) (EC 1.1.1.35), encoded by ((SEEH1566_RS48110 or SEEH1566_RS37895) and unknown gene) or (SEEH1566_RS37895 or SEEH1566_RS48110).
- (S)-3-Hydroxydecanoyl-CoA ⇌ trans-Dec-2-enoyl-CoA + Water in the cytosol. 3-hydroxyacyl-CoA dehydratase (3-hydroxydecanoyl-CoA) (EC 4.2.1.17), encoded by SEEH1566_RS37895 or SEEH1566_RS48110.
- 3-Oxododecanoyl-CoA + proton + Nicotinamide adenine dinucleotide - reduced ⇌ (S)-3-Hydroxydodecanoyl-CoA + Nicotinamide adenine dinucleotide in the cytosol. 3-hydroxyacyl-CoA dehydrogenase (3-oxododecanoyl-CoA) (EC 1.1.1.35), encoded by ((SEEH1566_RS37895 or SEEH1566_RS48110) and unknown gene) or (SEEH1566_RS48110 or SEEH1566_RS37895).
- (S)-3-Hydroxydodecanoyl-CoA ⇌ trans-Dodec-2-enoyl-CoA + Water in the cytosol. 3-hydroxyacyl-CoA dehydratase (3-hydroxydodecanoyl-CoA) (EC 4.2.1.17), encoded by SEEH1566_RS37895 or SEEH1566_RS48110.
- 3-Oxotetradecanoyl-CoA + proton + Nicotinamide adenine dinucleotide - reduced ⇌ (S)-3-Hydroxytetradecanoyl-CoA + Nicotinamide adenine dinucleotide in the cytosol. 3-hydroxyacyl-CoA dehydrogenase (3-oxotetradecanoyl-CoA) (EC 1.1.1.35), encoded by (unknown gene and (SEEH1566_RS37895 or SEEH1566_RS48110)) or (SEEH1566_RS37895 or SEEH1566_RS48110).
- (S)-3-Hydroxytetradecanoyl-CoA ⇌ Water + trans-Tetradec-2-enoyl-CoA in the cytosol. 3-hydroxyacyl-CoA dehydratase (3-hydroxytetradecanoyl-CoA) (EC 4.2.1.17), encoded by SEEH1566_RS48110 or SEEH1566_RS37895.
- 3-oxopalmitoyl-CoA(4-) + proton + Nicotinamide adenine dinucleotide - reduced ⇌ (S)-3-Hydroxyhexadecanoyl-CoA + Nicotinamide adenine dinucleotide in the cytosol. 3-hydroxyacyl-CoA dehydrogenase (3-oxohexadecanoyl-CoA) (EC 1.1.1.35), encoded by (unknown gene and (SEEH1566_RS37895 or SEEH1566_RS48110)) or (SEEH1566_RS37895 or SEEH1566_RS48110).
- (S)-3-Hydroxyhexadecanoyl-CoA ⇌ Water + trans-Hexadec-2-enoyl-CoA in the cytosol. 3-hydroxyacyl-CoA dehydratase (3-hydroxyhexadecanoyl-CoA) (EC 4.2.1.17), encoded by SEEH1566_RS48110 or SEEH1566_RS37895.
- (3S)-3-Hydroxyadipyl-CoA + Nicotinamide adenine dinucleotide → proton + Nicotinamide adenine dinucleotide - reduced + 3-Oxoadipyl-CoA in the cytosol. 3-hydroxyadipyl-CoA dehydrogenase (NADH) (EC 1.1.1.35), encoded by ((SEEH1566_RS37895 or SEEH1566_RS48110) and unknown gene) or (SEEH1566_RS37895 or SEEH1566_RS48110).
- Acetyl-ACP + proton + Malonyl-[acyl-carrier protein] → acyl carrier protein + Acetoacetyl-ACP + Carbon dioxide in the cytosol. beta-ketoacyl-ACP synthase (EC 2.3.1.41), encoded by (SEEH1566_RS37105 and SEEH1566_RS37085) or SEEH1566_RS48060.
- Acetoacetyl-ACP + proton + Nicotinamide adenine dinucleotide phosphate - reduced ⇌ (3R)-3-Hydroxyacyl-[acyl-carrier protein] + Nicotinamide adenine dinucleotide phosphate in the cytosol. 3-oxoacyl-[acyl-carrier-protein] reductase (n-C4:0) (EC 1.1.1.100), encoded by SEEH1566_RS37095 or SEEH1566_RS26270.
- (3R)-3-Hydroxyacyl-[acyl-carrier protein] → But-2-enoyl-[acyl-carrier protein] + Water in the cytosol. 3-hydroxyacyl-[acyl-carrier-protein] dehydratase (n-C4:0) (EC 4.2.1.59), no gene assigned.
- But-2-enoyl-[acyl-carrier protein] + proton + Nicotinamide adenine dinucleotide - reduced → Butyryl-ACP (n-C4:0ACP) + Nicotinamide adenine dinucleotide in the cytosol. enoyl-[acyl-carrier-protein] reductase (NADH) (n-C4:0) (EC 1.3.1.9), encoded by SEEH1566_RS39680.
- Butyryl-ACP (n-C4:0ACP) + proton + Malonyl-[acyl-carrier protein] → 3-Oxohexanoyl-[acyl-carrier protein] + acyl carrier protein + Carbon dioxide in the cytosol. 3-oxoacyl-[acyl-carrier-protein] synthase (n-C6:0) (EC 2.3.1.41), encoded by (SEEH1566_RS37085 and SEEH1566_RS37105) or SEEH1566_RS48060.
- 3-Oxohexanoyl-[acyl-carrier protein] + proton + Nicotinamide adenine dinucleotide phosphate - reduced ⇌ (R)-3-Hydroxyhexanoyl-[acyl-carrier protein] + Nicotinamide adenine dinucleotide phosphate in the cytosol. 3-oxoacyl-[acyl-carrier-protein] reductase (n-C6:0) (EC 1.1.1.100), encoded by SEEH1566_RS26270 or SEEH1566_RS37095.
- (R)-3-Hydroxyhexanoyl-[acyl-carrier protein] → Water + trans-Hex-2-enoyl-[acyl-carrier protein] in the cytosol. 3-hydroxyacyl-[acyl-carrier-protein] dehydratase (n-C6:0) (EC 4.2.1.59), no gene assigned.
- proton + Nicotinamide adenine dinucleotide - reduced + trans-Hex-2-enoyl-[acyl-carrier protein] → Hexanoyl-ACP (n-C6:0ACP) + Nicotinamide adenine dinucleotide in the cytosol. enoyl-[acyl-carrier-protein] reductase (NADH) (n-C6:0) (EC 1.3.1.9), encoded by SEEH1566_RS39680.
- proton + Hexanoyl-ACP (n-C6:0ACP) + Malonyl-[acyl-carrier protein] → 3-Oxooctanoyl-[acyl-carrier protein] + acyl carrier protein + Carbon dioxide in the cytosol. 3-oxoacyl-[acyl-carrier-protein] synthase (n-C8:0) (EC 2.3.1.41), encoded by (SEEH1566_RS37085 and SEEH1566_RS37105) or SEEH1566_RS48060.
- 3-Oxooctanoyl-[acyl-carrier protein] + proton + Nicotinamide adenine dinucleotide phosphate - reduced ⇌ (R)-3-Hydroxyoctanoyl-[acyl-carrier protein] + Nicotinamide adenine dinucleotide phosphate in the cytosol. 3-oxoacyl-[acyl-carrier-protein] reductase (n-C8:0) (EC 1.1.1.100), encoded by SEEH1566_RS37095 or SEEH1566_RS26270.
- (R)-3-Hydroxyoctanoyl-[acyl-carrier protein] → Water + trans-Oct-2-enoyl-[acyl-carrier protein] in the cytosol. 3-hydroxyacyl-[acyl-carrier-protein] dehydratase (n-C8:0) (EC 4.2.1.59), no gene assigned.
- proton + Nicotinamide adenine dinucleotide - reduced + trans-Oct-2-enoyl-[acyl-carrier protein] → Nicotinamide adenine dinucleotide + Octanoyl-ACP (n-C8:0ACP) in the cytosol. enoyl-[acyl-carrier-protein] reductase (NADH) (n-C8:0) (EC 1.3.1.9), encoded by SEEH1566_RS39680.
- proton + Malonyl-[acyl-carrier protein] + Octanoyl-ACP (n-C8:0ACP) → 3-Oxodecanoyl-[acyl-carrier protein] + acyl carrier protein + Carbon dioxide in the cytosol. 3-oxoacyl-[acyl-carrier-protein] synthase (n-C10:0) (EC 2.3.1.41), encoded by (SEEH1566_RS37085 and SEEH1566_RS37105) or SEEH1566_RS48060.
- 3-Oxodecanoyl-[acyl-carrier protein] + proton + Nicotinamide adenine dinucleotide phosphate - reduced ⇌ (R)-3-Hydroxydecanoyl-[acyl-carrier protein] + Nicotinamide adenine dinucleotide phosphate in the cytosol. 3-oxoacyl-[acyl-carrier-protein] reductase (n-C10:0) (EC 1.1.1.100), encoded by SEEH1566_RS37095 or SEEH1566_RS26270.
- (R)-3-Hydroxydecanoyl-[acyl-carrier protein] → Water + trans-Dec-2-enoyl-[acyl-carrier protein] in the cytosol. 3-hydroxyacyl-[acyl-carrier-protein] dehydratase (n-C10:0) (EC 4.2.1.59), no gene assigned.
- proton + Nicotinamide adenine dinucleotide - reduced + trans-Dec-2-enoyl-[acyl-carrier protein] → Decanoyl-ACP (n-C10:0ACP) + Nicotinamide adenine dinucleotide in the cytosol. enoyl-[acyl-carrier-protein] reductase (NADH) (n-C10:0) (EC 1.3.1.9), encoded by SEEH1566_RS39680.
- Decanoyl-ACP (n-C10:0ACP) + proton + Malonyl-[acyl-carrier protein] → 3-Oxododecanoyl-[acyl-carrier protein] + acyl carrier protein + Carbon dioxide in the cytosol. 3-oxoacyl-[acyl-carrier-protein] synthase (n-C12:0) (EC 2.3.1.41), encoded by (SEEH1566_RS37085 and SEEH1566_RS37105) or SEEH1566_RS48060.
- 3-Oxododecanoyl-[acyl-carrier protein] + proton + Nicotinamide adenine dinucleotide phosphate - reduced ⇌ (R)-3-Hydroxydodecanoyl-[acyl-carrier protein] + Nicotinamide adenine dinucleotide phosphate in the cytosol. 3-oxoacyl-[acyl-carrier-protein] reductase (n-C12:0) (EC 1.1.1.100), encoded by SEEH1566_RS37095 or SEEH1566_RS26270.
- (R)-3-Hydroxydodecanoyl-[acyl-carrier protein] → Water + trans-Dodec-2-enoyl-[acyl-carrier protein] in the cytosol. 3-hydroxyacyl-[acyl-carrier-protein] dehydratase (n-C12:0) (EC 4.2.1.59), no gene assigned.
- proton + Nicotinamide adenine dinucleotide - reduced + trans-Dodec-2-enoyl-[acyl-carrier protein] → Dodecanoyl-ACP (n-C12:0ACP) + Nicotinamide adenine dinucleotide in the cytosol. enoyl-[acyl-carrier-protein] reductase (NADH) (n-C12:0) (EC 1.3.1.9), encoded by SEEH1566_RS39680.
- Dodecanoyl-ACP (n-C12:0ACP) + proton + Malonyl-[acyl-carrier protein] → 3-Oxotetradecanoyl-[acyl-carrier protein] + acyl carrier protein + Carbon dioxide in the cytosol. 3-oxoacyl-[acyl-carrier-protein] synthase (n-C14:0) (EC 2.3.1.41), encoded by (SEEH1566_RS37105 and SEEH1566_RS37085) or SEEH1566_RS48060.
- 3-Oxotetradecanoyl-[acyl-carrier protein] + proton + Nicotinamide adenine dinucleotide phosphate - reduced ⇌ (R)-3-Hydroxytetradecanoyl-[acyl-carrier protein] + Nicotinamide adenine dinucleotide phosphate in the cytosol. 3-oxoacyl-[acyl-carrier-protein] reductase (n-C14:0) (EC 1.1.1.100), encoded by SEEH1566_RS26270 or SEEH1566_RS37095.
- (R)-3-Hydroxytetradecanoyl-[acyl-carrier protein] → Water + trans-Tetradec-2-enoyl-[acyl-carrier protein] in the cytosol. 3-hydroxyacyl-[acyl-carrier-protein] dehydratase (n-C14:0) (EC 4.2.1.59), no gene assigned.
- proton + Nicotinamide adenine dinucleotide - reduced + trans-Tetradec-2-enoyl-[acyl-carrier protein] → Myristoyl-ACP (n-C14:0ACP) + Nicotinamide adenine dinucleotide in the cytosol. enoyl-[acyl-carrier-protein] reductase (NADH) (n-C14:0) (EC 1.3.1.9), encoded by SEEH1566_RS39680.
- proton + Malonyl-[acyl-carrier protein] + Myristoyl-ACP (n-C14:0ACP) → 3-Oxohexadecanoyl-[acyl-carrier protein] + acyl carrier protein + Carbon dioxide in the cytosol. 3-oxoacyl-[acyl-carrier-protein] synthase (n-C16:0) (EC 2.3.1.41), encoded by (SEEH1566_RS37105 and SEEH1566_RS37085) or SEEH1566_RS48060.
- 3-Oxohexadecanoyl-[acyl-carrier protein] + proton + Nicotinamide adenine dinucleotide phosphate - reduced ⇌ R-3-hydroxypalmitoyl-[acyl-carrier protein] + Nicotinamide adenine dinucleotide phosphate in the cytosol. 3-oxoacyl-[acyl-carrier-protein] reductase (n-C16:0) (EC 1.1.1.100), encoded by SEEH1566_RS37095 or SEEH1566_RS26270.
- R-3-hydroxypalmitoyl-[acyl-carrier protein] → Water + trans-Hexadec-2-enoyl-[acyl-carrier protein] in the cytosol. 3-hydroxyacyl-[acyl-carrier-protein] dehydratase (n-C16:0) (EC 4.2.1.59), no gene assigned.
- proton + Nicotinamide adenine dinucleotide - reduced + trans-Hexadec-2-enoyl-[acyl-carrier protein] → Nicotinamide adenine dinucleotide + Palmitoyl-ACP (n-C16:0ACP) in the cytosol. enoyl-[acyl-carrier-protein] reductase (NADH) (n-C16:0) (EC 1.3.1.9), encoded by SEEH1566_RS39680.
- proton + Malonyl-[acyl-carrier protein] + Palmitoyl-ACP (n-C16:0ACP) → 3-Oxooctadecanoyl-[acyl-carrier protein] + acyl carrier protein + Carbon dioxide in the cytosol. 3-oxoacyl-[acyl-carrier-protein] synthase (n-C18:0) (EC 2.3.1.41), encoded by SEEH1566_RS37085 and SEEH1566_RS37105.
- 3-Oxooctadecanoyl-[acyl-carrier protein] + proton + Nicotinamide adenine dinucleotide phosphate - reduced ⇌ (R)-3-Hydroxyoctadecanoyl-[acyl-carrier protein] + Nicotinamide adenine dinucleotide phosphate in the cytosol. 3-oxoacyl-[acyl-carrier-protein] reductase (n-C18:0) (EC 1.1.1.100), encoded by SEEH1566_RS26270 or SEEH1566_RS37095.
- (R)-3-Hydroxyoctadecanoyl-[acyl-carrier protein] → Water + trans-octadec-2-enoyl-[acyl-carrier protein] in the cytosol. 3-hydroxyacyl-[acyl-carrier-protein] dehydratase (n-C18:0) (EC 4.2.1.59), no gene assigned.
- proton + Nicotinamide adenine dinucleotide - reduced + trans-octadec-2-enoyl-[acyl-carrier protein] → Nicotinamide adenine dinucleotide + Octadecanoyl-ACP (n-C18:0ACP) in the cytosol. enoyl-[acyl-carrier-protein] reductase (NADH) (n-C18:0) (EC 1.3.1.9), encoded by SEEH1566_RS39680.
- docosanoylcoa + Water ⇌ Coenzyme A + Behenic acid + proton in the cytosol. Palmitoyl Coenzyme A Hydrolase, encoded by SEEH1566_RS42420 or WP_000425488.1.
- Water + tetracosanoyl-CoA (n-C24:0CoA) ⇌ Coenzyme A + proton + lignocerate in the cytosol. Palmitoyl Coenzyme A Hydrolase (EC 3.1.2.2), encoded by SEEH1566_RS42420 or WP_000425488.1.
- Water + nervonyl coenzyme A ⇌ Coenzyme A + proton + nervonate in the cytosol. RE3237, encoded by WP_000425488.1 or SEEH1566_RS42420.
- 11-cis-eicosenoyl-CoA + Water ⇌ Eicosenoic acid + Coenzyme A + proton in the cytosol. RE3238, encoded by WP_000425488.1 or SEEH1566_RS42420.
- cis-13-docosenoyl-CoA + Water ⇌ Coenzyme A + docosenoic acid (C22:1) + proton in the cytosol. RE3239, encoded by WP_000425488.1 or SEEH1566_RS42420.